AGORA2 Desulfitobacterium hafniense PCP 1, a genome-scale metabolic model of Desulfitobacterium hafniense PCP 1: subsystems with one or two reactions

Carbon fixation pathways in prokaryotes
1. 3-Hydroxypropionyl-CoA hydro-lyase
   3-hydroxypropanoyl-CoA(4-) ⇌ H2O + acryloyl-CoA(4-)  (cytosol)
   Genes: A37Y_RS0112315 or A37Y_RS0121280

Aminobenzoate degradation
1. 4-Nitrophenyl phosphate phosphohydrolase, EC 3.1.3.1, 3.1.3.2, 3.1.3.41
   4-nitrophenyl phosphate(2-) + H2O → H+ + phosphate + 4-Hydroxynitrobenzene, p-Nitrophenol  (cytosol)
   Genes: A37Y_RS0116120
2. Acylamide aminohydrolase, EC 3.5.1.4
   Benzamide + H2O → benzoate + Ammonium  (cytosol)
   Genes: A37Y_RS0101855 or A37Y_RS0110495

Pentose and glucuronate interconversions
1. altronate hydrolase, EC 4.2.1.7
   D-Altronate → 2-Dehydro-3-deoxy-D-gluconate + H2O  (cytosol)
   Genes: A37Y_RS0118805 or A37Y_RS0105930 or A37Y_RS0102985

Biotin metabolism
1. biotin-carboxyl-carrier-protein:carbon-dioxide ligase (ADP-forming)
   Holocarboxylase (biotin covalent bound to Lys residue of apoC) + ATP + Bicarbonate → ADP + Carboxybiotin-carboxyl-carrier protein + H+ + phosphate  (cytosol)
   Genes: A37Y_RS0117660 and unknown genes and A37Y_RS0106625

Nucleotide sugar metabolism
1. Glucose-1-Phosphate Thymidylyltransferase, EC 2.7.7.24
   dTTP + D-Glucose 1-phosphate + H+ → dTDP-glucose(2-) + Diphosphate  (cytosol)
   Genes: A37Y_RS0119095 or A37Y_RS0105615
2. DTDPglucose 4, 6-Dehydratase, EC 4.2.1.46
   dTDP-glucose(2-) → dTDP-4-dehydro-6-deoxy-alpha-D-glucose(2-) + H2O  (cytosol)
   Genes: A37Y_RS0107865 or A37Y_RS0119430 or A37Y_RS0105635 or A37Y_RS0119100

Lipopolysaccharide biosynthesis
1. glucosyltransferase III (LPS core synthesis), EC 2.4.1.-
   glucosyl-galactosyl-glucosyl-inner core oligosaccharide lipid A + UDPglucose → glucosyl-glucosyl-galactosyl-glucosyl-inner core oligosaccharide lipid A + H+ + UDP  (cytosol)
   Genes: A37Y_RS0114065
2. dTDP-4-dehydrorhamnose reductase, reversible, EC 1.1.1.133
   dTDP-4-dehydro-6-deoxy-L-mannose(2-) + H+ + NADPH ⇌ dTDP-L-rhamnose + NADP+  (cytosol)
   Genes: A37Y_RS0105640

tRNA Charging
1. glutamyl-tRNA reductase, EC 1.2.1.70
   L-Glutamyl-tRNA(Glu) + H+ + NADPH → L-Glutamate 1-semialdehyde + NADP+ + tRNA (Glu)  (cytosol)
   Genes: A37Y_RS0118405
2. Glutamyl-tRNA synthetase, EC 6.1.1.17
   ATP + L-glutamate + tRNA (Glu) → AMP + L-Glutamyl-tRNA(Glu) + Diphosphate  (cytosol)
   Genes: A37Y_RS0122325

Tetrahydrobiopterin metabolism
1. GTP Cyclohydrolase I, EC 3.5.4.16
   GTP + H2O → 7,8-dihydroneopterin 3-triphosphate(4-) + Formate + H+  (cytosol)
   Genes: A37Y_RS0121510 or A37Y_RS0109730

Miscellaneous
1. Carboxylic Acid Dissociation, EC 4.2.1.1
   CO2 + H2O ⇌ H+ + Bicarbonate  (cytosol)
   Genes: A37Y_RS0125325

Biosynthesis of siderophore group nonribosomal peptides
1. isochorismatase, EC 3.3.2.1
   H2O + Isochorismate → 2,3-Dihydro-2,3-dihydroxybenzoate + Pyruvate  (cytosol)
   Genes: A37Y_RS0110190
2. Isochorismate pyruvate-lyase (salicylate-forming), EC 4.1.99.-
   Isochorismate → Pyruvate + Salicylic acid, o-Hydroxybenzoic acid  (cytosol)
   Genes: A37Y_RS0117060

Inositol phosphate metabolism
1. inositol 2 dehydrogenase, EC 1.1.1.18
   myo-inositol + NAD+ → 2-Inosose + H+ + NADH  (cytosol)
   Genes: A37Y_RS0105465

Nitrogen metabolism
1. Nitrogen:(NAD) oxidoreductase (N2O-forming), EC 1.7.2.4
   H+ + Nitrous oxide + NADH → H2O + Nitrogen + NAD+  (cytosol)
   Genes: A37Y_RS0111760
2. Nitrogenase, EC 1.19.6.1
   16 ATP + 8 Reduced ferredoxin + 16 H2O + 2 Nitrogen → 16 ADP + 8 Oxidized ferredoxin + 2 Hydrogen + 12 H+ + 4 Ammonium + 16 phosphate  (cytosol)
   Genes: A37Y_RS0112505 or A37Y_RS0112510 or A37Y_RS0112500

Naphthalene degradation
1. Spore photoproduct lyase (EC 4.1.99.-)
   2-Methylnaphthalene + Fumarate → Naphthyl-2-methyl-succinic acid  (cytosol)
   Genes: A37Y_RS0117060

Oxidative phosphorylation
1. Inorganic Diphosphatase, EC 3.6.1.1
   H2O + Diphosphate → H+ + 2 phosphate  (cytosol)
   Genes: A37Y_RS0100135

Lipoate metabolism
1. RE1944, EC 2.3.1.65
   ATP + Lipoate ⇌ lipoyl-AMP(1-) + Diphosphate  (cytosol)
   Genes: A37Y_RS0116305

Selenoamino acid metabolism
1. Selenophosphate Synthase, EC 2.7.9.3
   ATP + H2O + Selenide → AMP + phosphate + Selenophosphate  (cytosol)
   Genes: A37Y_RS0105035

Methane metabolism
1. S-(hydroxymethyl)glutathione:NADP+ oxidoreductase, EC 1.1.1.284
   S-(hydroxymethyl)glutathione(1-) + NADP+ ⇌ S-formylglutathionate(1-) + H+ + NADPH  (cytosol)
   Genes: A37Y_RS0107700

Others
1. Peptide-methionine thioredoxin-disulfide S-oxidoreductase
   H2O + Peptide-L-methionine + Oxidized thioredoxin ⇌ Peptide-L-methionine (R)-S-oxide + Reduced thioredoxin  (cytosol)
   Genes: A37Y_RS0105020 or A37Y_RS0125395

Bile acid synthesis
1. Xanthosine-5-Phosphate:Ammonia Ligase (AMP-Forming), EC 6.3.4.1
   ATP + Ammonium + Xanthosine 5-phosphate → AMP + GMP + 2 H+ + Diphosphate  (cytosol)